One subsystem of 1304.1551 (emmamglass/ProbioticsAndWomensHealth), a genome-scale metabolic model of Streptococcus salivarius: 4 reactions and 5 genes.
The model file names no subsystems; reactions are grouped by the subsystem or pathway that their identifiers have in BiGG, VMH, KEGG or MetaCyc, so a group may be only a fragment of its pathway.
The model names genes by KEGG entries, such as sgl:SG1466. These are probably homologs, not this organism's own genes.

- 7-8-Diaminononanoate + ATP + CO2 → Dethiobiotin + ADP + Phosphate + 3 H+ in the cytosol. 7,8-Diaminononanoate:carbon-dioxide cyclo-ligase (EC 6.3.3.3), encoded by sgl:SG1466.
- BIOT + ATP → Biotinyl-5-AMP + PPi in the cytosol. Biotin:CoA ligase (AMP-forming) (EC 6.2.1.11, 6.3.4.10, 6.3.4.11), encoded by wci:WS105_0555 or ssah:HSISS4_00811 or eav:EH197_24065.
- Apo-[carboxylase] + Biotinyl-5-AMP ⇌ AMP + 2 H+ + Holo-[carboxylase] in the cytosol. Biotinyl-5'-AMP:apo-[carboxylase] ligase (AMP-forming) (EC 6.3.4.10, 6.3.4.11, 6.3.4.15), encoded by wci:WS105_0555 or ssah:HSISS4_00811 or eav:EH197_24065.
- Pimeloyl-CoA + L-Alanine + H+ ⇌ 8-Amino-7-oxononanoate + CoA + CO2 in the cytosol. 6-Carboxyhexanoyl-Coa:L-Alanine C-Carboxyhexanoyltransferase (Decarboxylating) (EC 2.3.1.47), encoded by law:LACWKB8_1679.

Genes: sgl:SG1466, wci:WS105_0555, ssah:HSISS4_00811, eav:EH197_24065, law:LACWKB8_1679

Subsystem: Biotin metabolism